Naphthalene degradation - Shinella sp. XGS7
KEGG pathway shin00626
Organism: Shinella sp. XGS7 (Prokaryotes > Bacteria > Alphaproteobacteria > Shinella)
Genes are placed on KEGG's reference pathway by orthology. The organism may not use every step.
Only part of this genome's gene assignments is listed here.
Class: Metabolism > Xenobiotics biodegradation and metabolism

## Reactions
* 1-Hydroxymethylnaphthalene => 1-Naphthaldehyde. 1-Hydroxymethylnaphthalene + NAD+ <=> 1-Naphthaldehyde + NADH + H+ (R06917, EC 1.1.1.1). Catalysed by S-(hydroxymethyl)glutathione dehydrogenase / alcohol dehydrogenase: LHJ69_21855; alcohol dehydrogenase, propanol-preferring: adhP (LHJ69_00770).
* (2-Naphthyl)methanol => 2-Naphthaldehyde. (2-Naphthyl)methanol + NAD+ <=> 2-Naphthaldehyde + NADH + H+ (R06927, EC 1.1.1.1). Catalysed by S-(hydroxymethyl)glutathione dehydrogenase / alcohol dehydrogenase: LHJ69_21855; alcohol dehydrogenase, propanol-preferring: adhP.
